Biosynthesis of nucleotide sugars - Sander lucioperca (pikeperch)
KEGG pathway sluc01250
Organism: Sander lucioperca (pikeperch) (Eukaryotes > Animals > Fishes > other Teleostei)
Projected from a reference pathway through KEGG orthologs, so not all of it need apply to this organism.
Class: Pathway map

## CMP-Neu5Ac/Neu5Gc biosynthesis, animals, UDP-GlcNAc => CMP-Neu5Ac => CMP-Neu5Gc (module M00955, complete in this genome)
1) UDP-N-acetyl-alpha-D-glucosamine => N-Acetyl-D-mannosamine. UDP-N-acetyl-alpha-D-glucosamine + H2O <=> N-Acetyl-D-mannosamine + UDP (R00414, EC 3.2.1.183). Catalysed by bifunctional UDP-N-acetylglucosamine 2-epimerase / N-acetylmannosamine kinase: gne (116042885).
2) N-Acetyl-D-mannosamine => N-Acetyl-D-mannosamine 6-phosphate. ATP + N-Acetyl-D-mannosamine <=> ADP + N-Acetyl-D-mannosamine 6-phosphate (R02705, EC 2.7.1.60). Catalysed by bifunctional UDP-N-acetylglucosamine 2-epimerase / N-acetylmannosamine kinase: gne.
3) N-Acetyl-D-mannosamine 6-phosphate => N-Acetylneuraminate 9-phosphate. N-Acetylneuraminate 9-phosphate + Orthophosphate <=> N-Acetyl-D-mannosamine 6-phosphate + Phosphoenolpyruvate + H2O (R04435, EC 2.5.1.56, 2.5.1.57). Catalysed by sialic acid synthase: nansa (116042899).
4) N-Acetylneuraminate 9-phosphate => N-Acetylneuraminate. N-Acetylneuraminate 9-phosphate + H2O <=> N-Acetylneuraminate + Orthophosphate (R01805, EC 3.1.3.29). Catalysed by N-acylneuraminate-9-phosphatase: 116047874.
5) N-Acetylneuraminate <=> CMP-N-acetylneuraminate. CTP + N-Acetylneuraminate <=> Diphosphate + CMP-N-acetylneuraminate (R01117, EC 2.7.7.43). Catalysed by N-acylneuraminate/3-deoxy-D-glycero-D-galacto-nononate cytidylyltransferase: cmasa (116053150).
6) CMP-N-acetylneuraminate <=> CMP-N-glycoloylneuraminate. CMP-N-acetylneuraminate + 2 Ferrocytochrome b5 + Oxygen + 2 H+ <=> CMP-N-glycoloylneuraminate + 2 Ferricytochrome b5 + H2O (R01115, EC 1.14.18.2). Catalysed by CMP-N-acetylneuraminate monooxygenase: cmah (116054709).

## UDP-GlcNAc biosynthesis, eukaryotes, Fru-6P => UDP-GlcNAc (module M00892, complete in this genome)
1) D-Fructose 6-phosphate => D-Glucosamine 6-phosphate. L-Glutamine + D-Fructose 6-phosphate <=> L-Glutamate + D-Glucosamine 6-phosphate (R00768, EC 2.6.1.16). Catalysed by glutamine---fructose-6-phosphate transaminase (isomerizing): gfpt1 (116053880), gfpt2 (116064312).
2) D-Glucosamine 6-phosphate => N-Acetyl-D-glucosamine 6-phosphate. Acetyl-CoA + D-Glucosamine 6-phosphate <=> CoA + N-Acetyl-D-glucosamine 6-phosphate (R02058, EC 2.3.1.4). Catalysed by glucosamine-phosphate N-acetyltransferase: gnpnat1 (116060624).
3) N-Acetyl-D-glucosamine 6-phosphate <=> N-Acetyl-alpha-D-glucosamine 1-phosphate (R08193, EC 5.4.2.3). Catalysed by phosphoacetylglucosamine mutase: pgm3 (116066123).
4) N-Acetyl-alpha-D-glucosamine 1-phosphate => UDP-N-acetyl-alpha-D-glucosamine. UTP + N-Acetyl-alpha-D-glucosamine 1-phosphate <=> Diphosphate + UDP-N-acetyl-alpha-D-glucosamine (R00416, EC 2.7.7.23). Catalysed by UDP-N-acetylglucosamine/UDP-N-acetylgalactosamine diphosphorylase: uap1l1 (116041362), uap1 (116063260).

## UDP-Glc biosynthesis, Glc => UDP-Glc (module M00549, complete in this genome)
1) alpha-D-Glucose => alpha-D-Glucose 6-phosphate. ATP + alpha-D-Glucose <=> ADP + alpha-D-Glucose 6-phosphate (R01786, EC 2.7.1.1, 2.7.1.2). Catalysed by hexokinase: 116049876, hk2 (116050489), 116055978, 116060693, hk1 (116060694); glucokinase: gck (116054258).
2) alpha-D-Glucose 6-phosphate => D-Glucose 1-phosphate. D-Glucose 1-phosphate <=> alpha-D-Glucose 6-phosphate (R00959, EC 5.4.2.2). Catalysed by phosphoglucomutase: pgm1 (116039137), 116045783; phosphoglucomutase / phosphopentomutase: pgm2 (116040453).
3) D-Glucose 1-phosphate => UDP-glucose. UTP + D-Glucose 1-phosphate <=> Diphosphate + UDP-glucose (R00289, EC 2.7.7.9). Catalysed by UTP--glucose-1-phosphate uridylyltransferase: 116052162, ugp2b (116061759).

## GDP-Man biosynthesis, Man => GDP-Man (module M01015, complete in this genome)
1) D-Mannose => D-Mannose 6-phosphate. ATP + D-Mannose <=> ADP + D-Mannose 6-phosphate (R01326, EC 2.7.1.1). Catalysed by hexokinase: 116049876, hk2, 116055978, 116060693, hk1.
2) D-Mannose 6-phosphate <=> D-Mannose 1-phosphate (R01818, EC 5.4.2.8). Catalysed by phosphomannomutase: pmm2 (116059819), pmm1 (116065399).
3) D-Mannose 1-phosphate => GDP-mannose. GTP + D-Mannose 1-phosphate <=> Diphosphate + GDP-mannose (R00885, EC 2.7.7.13). Catalysed by mannose-1-phosphate guanylyltransferase: gmppaa (116037760), gmppb (116051124).

## UDP-Gal biosynthesis, Gal => UDP-Gal (module M00554, complete in this genome)
1) alpha-D-Galactose => alpha-D-Galactose 1-phosphate. ATP + alpha-D-Galactose <=> ADP + alpha-D-Galactose 1-phosphate (R01092, EC 2.7.1.6). Catalysed by galactokinase: galk1 (116067438).
2) alpha-D-Galactose 1-phosphate => UDP-alpha-D-galactose. UDP-glucose + alpha-D-Galactose 1-phosphate <=> D-Glucose 1-phosphate + UDP-alpha-D-galactose (R00955, EC 2.7.7.12). Catalysed by UDPglucose--hexose-1-phosphate uridylyltransferase: galt (116045114).

## GDP-L-Fuc biosynthesis, L-Fuc => GDP-L-Fuc (module M01001, complete in this genome)
1) L-Fucose => L-Fucose 1-phosphate. ATP + L-Fucose <=> ADP + L-Fucose 1-phosphate (R03161, EC 2.7.1.52). Catalysed by fucokinase: 116059836.
2) L-Fucose 1-phosphate => GDP-L-fucose. GTP + L-Fucose 1-phosphate <=> Diphosphate + GDP-L-fucose (R01951, EC 2.7.7.30). Catalysed by fucose-1-phosphate guanylyltransferase: fpgt (116063333).

## GDP-D-Rha4N biosynthesis, Fru-6P => GDP-D-Rha4N (module M01006, partly present)
1) D-Fructose 6-phosphate <=> D-Mannose 6-phosphate. D-Mannose 6-phosphate <=> D-Fructose 6-phosphate (R00772, EC 5.3.1.8). Catalysed by mannose-6-phosphate isomerase: mpi (116060316).
2) D-Mannose 6-phosphate => D-Mannose 1-phosphate. Reaction R01818 (pmm2, pmm1), as in step 2 of module M01015.
3) D-Mannose 1-phosphate => GDP-mannose. Reaction R00885 (gmppaa, gmppb), as in step 3 of module M01015.
4) GDP-mannose => GDP-4-dehydro-6-deoxy-D-mannose. GDP-mannose <=> GDP-4-dehydro-6-deoxy-D-mannose + H2O (R00888, EC 4.2.1.47). Catalysed by GDPmannose 4,6-dehydratase: gmds (116038156).
5) GDP-4-dehydro-6-deoxy-D-mannose => GDP-4-amino-4,6-dideoxy-alpha-D-mannose. Reaction R10460. No gene is listed for this step.

## UDP-Xyl/L-Ara biosynthesis, UDP-Glc => UDP-Xyl => UDP-L-Ala (module M00997, partly present)
1) UDP-glucose => UDP-glucuronate. UDP-glucose + H2O + 2 NAD+ <=> UDP-glucuronate + 2 NADH + 2 H+ (R00286, EC 1.1.1.22). Catalysed by UDPglucose 6-dehydrogenase: ugdh (116040408).
2) UDP-glucuronate => UDP-D-xylose. UDP-glucuronate <=> UDP-D-xylose + CO2 (R01384, EC 4.1.1.35). Catalysed by UDP-glucuronate decarboxylase: uxs1 (116046181).
3) UDP-D-xylose <=> UDP-L-arabinose. Reaction R01473. No gene is listed for this step.

## UDP-GlcA biosynthesis, myo-inositol => GlcA => UDP-GlcA (module M00994, partly present)
1) myo-Inositol => D-Glucuronate. myo-Inositol + Oxygen <=> D-Glucuronate + H2O (R01184, EC 1.13.99.1). Catalysed by inositol oxygenase: miox (116045638).
2) D-Glucuronate => D-Glucuronate 1-phosphate. ATP + D-Glucuronate <=> ADP + D-Glucuronate 1-phosphate (R01476, EC 2.7.1.43). Catalysed by glucuronokinase: 116038856.
3) D-Glucuronate 1-phosphate => UDP-glucuronate. Reaction R01381. No gene is listed for this step.

## Further reactions
* dTDP-glucose => dTDP-4-oxo-6-deoxy-D-glucose. dTDP-glucose <=> dTDP-4-oxo-6-deoxy-D-glucose + H2O (R06513, EC 4.2.1.46). Catalysed by dTDP-glucose 4,6-dehydratase: 116044729.
* N-Acetyl-alpha-D-galactosamine 1-phosphate => UDP-N-acetyl-D-galactosamine. UTP + N-Acetyl-alpha-D-galactosamine 1-phosphate <=> Diphosphate + UDP-N-acetyl-D-galactosamine (R10183, EC 2.7.7.83). Catalysed by UDP-N-acetylglucosamine/UDP-N-acetylgalactosamine diphosphorylase: uap1l1, uap1.
* D-Mannose 6-phosphate => 3-Deoxy-D-glycero-D-galacto-non-2-ulopyranosonate 9-phosphate. Phosphoenolpyruvate + D-Mannose 6-phosphate + H2O <=> 3-Deoxy-D-glycero-D-galacto-non-2-ulopyranosonate 9-phosphate + Orthophosphate (R11439, EC 2.5.1.132). Catalysed by sialic acid synthase: nansa.
* 3-Deoxy-D-glycero-D-galacto-non-2-ulopyranosonate => CMP-3-deoxy-D-glycero-D-galacto-non-2-ulopyranosonate. CTP + 3-Deoxy-D-glycero-D-galacto-non-2-ulopyranosonate <=> Diphosphate + CMP-3-deoxy-D-glycero-D-galacto-non-2-ulopyranosonate (R11441, EC 2.7.7.92). Catalysed by N-acylneuraminate/3-deoxy-D-glycero-D-galacto-nononate cytidylyltransferase: cmasa.
* N-Acetyl-D-glucosamine => N-Acetyl-D-glucosamine 6-phosphate. ATP + N-Acetyl-D-glucosamine <=> ADP + N-Acetyl-D-glucosamine 6-phosphate (R01201, EC 2.7.1.59). Catalysed by N-acetylglucosamine kinase: nagk (116042366).
* UDP-glucose <=> UDP-alpha-D-galactose (R00291, EC 5.1.3.2). Catalysed by UDP-glucose 4-epimerase: gale (116042456).
* alpha-D-Glucose 6-phosphate <=> D-Fructose 6-phosphate (R13199, EC 5.3.1.9). Catalysed by glucose-6-phosphate isomerase: gpib (116037629), gpia (116060806).
* D-Fructose => D-Fructose 6-phosphate. ATP + D-Fructose <=> ADP + D-Fructose 6-phosphate (R00760, EC 2.7.1.1). Catalysed by hexokinase: 116049876, hk2, 116055978, 116060693, hk1.
* D-Glucosamine => D-Glucosamine 6-phosphate. ATP + D-Glucosamine <=> ADP + D-Glucosamine 6-phosphate (R01961, EC 2.7.1.1). Catalysed by hexokinase: 116049876, hk2, 116055978, 116060693, hk1.
* N-Acetyl-D-galactosamine => N-Acetyl-alpha-D-galactosamine 1-phosphate. N-Acetyl-D-galactosamine + ATP <=> N-Acetyl-alpha-D-galactosamine 1-phosphate + ADP (R08967, EC 2.7.1.157). Catalysed by N-acetylgalactosamine kinase: galk2 (116038611).

## Modules complete in this genome
* UDP-Glc biosynthesis, Glc => UDP-Glc (M00549)
* UDP-Gal biosynthesis, Gal => UDP-Gal (M00554)
* UDP-GlcNAc biosynthesis, eukaryotes, Fru-6P => UDP-GlcNAc (M00892)
* CMP-Neu5Ac/Neu5Gc biosynthesis, animals, UDP-GlcNAc => CMP-Neu5Ac => CMP-Neu5Gc (M00955)
* UDP-GlcNAc biosynthesis, GlcNAc => UDP-GlcNAc (M01003)
* GDP-Man biosynthesis, Man => GDP-Man (M01015)
* GDP-L-Fuc biosynthesis, L-Fuc => GDP-L-Fuc (M01001)
* GDP-Man biosynthesis, Fru-6P => GDP-Man (M01000)
